Stickland Reaction in an organism or community that the file does not name
Subsystem of SRR9206312.asm1 (Gibbons-Lab/2021_microbiome_course_data), a genome-scale metabolic model of an organism or community that the file does not name. It holds 3 reactions and 2 genes.
The model file names no subsystems; reactions are grouped by the subsystem or pathway that their identifiers have in BiGG, VMH, KEGG or MetaCyc, so a group may be only a fragment of its pathway.

1. Branched-chain-amino-acid transaminase (ILETA2)
   (S)-3-Methyl-2-oxopentanoate + L-Glutamate ⇌ 2-Oxoglutarate + L-Isoleucine  (cytosol)
   Genes: k141_55_63

2. OIVD2E
   (S)-3-Methyl-2-oxopentanoate + Coenzyme A + 4 H+ + Nicotinamide adenine dinucleotide → CO2 + 2-methylbutanoyl-CoA + Nicotinamide adenine dinucleotide - reduced  (cytosol)

3. VOR2bE
   3-Methyl-2-oxobutanoate + Coenzyme A + Oxidized ferredoxin → CO2 + Reduced ferredoxin + H+ + Isobutyryl-CoA  (cytosol)
   Genes: k141_23_49

Genes: k141_55_63, k141_23_49